A KEGG organism pathway
Organism: Alteromonas mediterranea DE1 (Prokaryotes > Bacteria > other Gammaproteobacteria > Alteromonas)
Genes are placed on KEGG's reference pathway by orthology. The organism may not use every step.

[Interactions and regulation (reference wiring, genes placed by orthology)]
amad1_05380 [cheA] activates amad1_05370 [cheY]/amad1_06825 [cheY], amad1_05385 [cheB] and amad1_05035 [cheV]/amad1_13950 [cheV] by phosphorylation.
amad1_05385 [cheB] activates and inhibits amad1_00920 [mcp] group (amad1_00920 [mcp], amad1_02090 [mcp], amad1_03030 [mcp], amad1_03350 [mcp], amad1_03460 [mcp], amad1_03670 [mcp], amad1_04200 [mcp], amad1_12355 [mcp], amad1_13700 [mcp], amad1_17585 [mcp]) and amad1_18935 [aer] by demethylation.
amad1_18935 [aer] activates the complex of amad1_05395 [cheW]/amad1_05400 [cheW] + amad1_05380 [cheA].
amad1_00920 [mcp] group activates the complex of amad1_05395 [cheW]/amad1_05400 [cheW] + amad1_05380 [cheA].
amad1_05370 [cheY]/amad1_06825 [cheY] acts indirectly on the complex of fliN + fliM + fliG.
amad1_05370 [cheY]/amad1_06825 [cheY] dissociates from amad1_16895 [cheC].
The complex of fliN + fliM + fliG acts indirectly on the complex of amad1_13305 [motA] + motB.
amad1_05040 [cheR] activates and inhibits amad1_00920 [mcp] group and amad1_18935 [aer] by methylation.
amad1_05375 [cheZ] inhibits amad1_05370 [cheY]/amad1_06825 [cheY] by dephosphorylation.
amad1_18845 [cheX] inhibits amad1_05370 [cheY]/amad1_06825 [cheY] by dephosphorylation.
fliN inhibits amad1_05370 [cheY]/amad1_06825 [cheY] by dephosphorylation.

[Genes]
amad1_00920: putative methyl-accepting chemotaxis protein [K03406]
amad1_02090: methyl-accepting chemotaxis protein [K03406]
amad1_03030: putative chemotaxis sensory protein [K03406]
amad1_03350: putative chemotaxis transducer [K03406]
amad1_03460: methyl-accepting chemotaxis protein [K03406]
amad1_03670: methyl-accepting chemotaxis protein [K03406]
amad1_04200: Pas/Pac sensor containing methyl-accepting chemotaxis sensory transducer [K03406]
amad1_12355: methyl-accepting chemotaxis protein [K03406]
amad1_13700: Methyl-accepting chemotaxis protein [K03406]
amad1_17585: methyl-accepting chemotaxis protein [K03406]
amad1_18935: methyl-accepting chemotaxis protein [K03776]
amad1_05380: chemotaxis protein cheA [K03407; EC 2.7.13.3]
amad1_05395: CheW protein [K03408]
amad1_05400: chemotaxis protein CheW [K03408]
amad1_05370: chemotaxis protein CheY [K03413]
amad1_06825: chemotaxis protein CheY/response regulator receiver domain-containing protein [K03413]
amad1_16895: chemotaxis protein CheC [K03410]
amad1_05375: chemotaxis protein cheZ [K03414]
amad1_18845: CheC-like protein [K03409]
amad1_05385: chemotaxis-specific protein-glutamate methyltransferase [K03412; EC 3.1.1.61, 3.5.1.44]
amad1_05035: chemotaxis protein [K03415]
amad1_13950: chemotaxis protein CheV [K03415]
amad1_05040: chemotaxis protein methyltransferase CheR [K00575; EC 2.1.1.80]
fliG (amad1_05285): flagellar motor switch protein G [K02410]
fliM (amad1_05315): flagellar motor switch protein FliM [K02416]
fliN (amad1_05320): flagellar motor switch protein [K02417]
amad1_13305: flagellar motor protein PomA [K02556]
motB (amad1_13300): flagellar motor protein MotB [K02557]

The pathway described above: Bacterial chemotaxis - Alteromonas mediterranea DE1
KEGG pathway amaa02030
Class: Cellular Processes > Cell motility
